A KEGG organism pathway
Organism: Hoyosella subflava (Prokaryotes > Bacteria > Actinomycetota > Hoyosella) (part 2 of 9)
The steps and any description are KEGG's general ones. This genome's genes are matched to them by orthology.

[Reaction sequence 5]
(10) From the product of step 8: 6-Hydroxymethyl-7,8-dihydropterin diphosphate <=> Dihydropteroate. 6-Hydroxymethyl-7,8-dihydropterin diphosphate + 4-Aminobenzoate <=> Diphosphate + Dihydropteroate (R03067, EC 2.5.1.15). Catalysed by dihydropteroate synthase: AS9A_0313, AS9A_0974, folP2.
(11) Dihydropteroate <=> Dihydrofolate. ATP + Dihydropteroate + L-Glutamate <=> ADP + Orthophosphate + Dihydrofolate (R02237, EC 6.3.2.12, 6.3.2.17). Catalysed by dihydrofolate synthase / folylpolyglutamate synthase: AS9A_0972, folC (AS9A_1119).
(12) Dihydrofolate <=> Tetrahydrofolate. Tetrahydrofolate + NAD+ <=> Dihydrofolate + NADH + H+ (R00936, EC 1.5.1.3). Catalysed by dihydrofolate reductase: AS9A_3640. Alternatively: Tetrahydrofolate + NADP+ <=> Dihydrofolate + NADPH + H+ (R00939, EC 1.5.1.3). Catalysed by dihydrofolate reductase: AS9A_3640.

[Reaction sequence 6]
(1) 5-Phospho-alpha-D-ribose 1-diphosphate + L-Glutamine <=> 5-Phosphoribosylamine. 5-Phosphoribosylamine + Diphosphate + L-Glutamate <=> L-Glutamine + 5-Phospho-alpha-D-ribose 1-diphosphate + H2O (R01072, EC 2.4.2.14). Catalysed by amidophosphoribosyltransferase: purF (AS9A_0698).
(2) 5-Phosphoribosylamine <=> 5'-Phosphoribosylglycinamide. ATP + 5-Phosphoribosylamine + Glycine <=> ADP + Orthophosphate + 5'-Phosphoribosylglycinamide (R04144, EC 6.3.4.13). Catalysed by phosphoribosylamine---glycine ligase: purD (AS9A_0670).
(3) 5'-Phosphoribosylglycinamide <=> 5'-Phosphoribosyl-N-formylglycinamide. 10-Formyltetrahydrofolate + 5'-Phosphoribosylglycinamide <=> Tetrahydrofolate + 5'-Phosphoribosyl-N-formylglycinamide (R04325, EC 2.1.2.2). Catalysed by phosphoribosylglycinamide formyltransferase 1: purN (AS9A_3580). Alternatively: Formate + ATP + 5'-Phosphoribosylglycinamide <=> ADP + Orthophosphate + 5'-Phosphoribosyl-N-formylglycinamide (R06974, EC 6.3.1.21). Catalysed by phosphoribosylglycinamide formyltransferase 2: purT (AS9A_0523).
(4) 5'-Phosphoribosyl-N-formylglycinamide <=> 2-(Formamido)-N1-(5'-phosphoribosyl)acetamidine. ATP + 5'-Phosphoribosyl-N-formylglycinamide + L-Glutamine + H2O <=> ADP + Orthophosphate + 2-(Formamido)-N1-(5'-phosphoribosyl)acetamidine + L-Glutamate (R04463, EC 6.3.5.3). Catalysed by phosphoribosylformylglycinamidine synthase subunit PurS: AS9A_0685; phosphoribosylformylglycinamidine synthase subunit PurQ / glutaminase: purQ (AS9A_0686); phosphoribosylformylglycinamidine synthase subunit PurL: purL (AS9A_0694).
(5) 2-(Formamido)-N1-(5'-phosphoribosyl)acetamidine <=> Aminoimidazole ribotide. ATP + 2-(Formamido)-N1-(5'-phosphoribosyl)acetamidine <=> ADP + Orthophosphate + Aminoimidazole ribotide (R04208, EC 6.3.3.1). Catalysed by phosphoribosylformylglycinamidine cyclo-ligase: purM (AS9A_0700).
(6) Aminoimidazole ribotide <=> 5-Carboxyamino-1-(5-phospho-D-ribosyl)imidazole. ATP + Aminoimidazole ribotide + HCO3- <=> ADP + Orthophosphate + 5-Carboxyamino-1-(5-phospho-D-ribosyl)imidazole (R07404, EC 6.3.4.18). Catalysed by 5-(carboxyamino)imidazole ribonucleotide synthase: purK (AS9A_3826).
(7) 5-Carboxyamino-1-(5-phospho-D-ribosyl)imidazole <=> 1-(5-Phospho-D-ribosyl)-5-amino-4-imidazolecarboxylate (R07405, EC 5.4.99.18). Catalysed by 5-(carboxyamino)imidazole ribonucleotide mutase: purE (AS9A_3825).
(8) 1-(5-Phospho-D-ribosyl)-5-amino-4-imidazolecarboxylate <=> 1-(5'-Phosphoribosyl)-5-amino-4-(N-succinocarboxamide)-imidazole. ATP + 1-(5-Phospho-D-ribosyl)-5-amino-4-imidazolecarboxylate + L-Aspartate <=> ADP + Orthophosphate + 1-(5'-Phosphoribosyl)-5-amino-4-(N-succinocarboxamide)-imidazole (R04591, EC 6.3.2.6). Catalysed by phosphoribosylaminoimidazole-succinocarboxamide synthase: purC (AS9A_0677).
(9) 1-(5'-Phosphoribosyl)-5-amino-4-(N-succinocarboxamide)-imidazole <=> 1-(5'-Phosphoribosyl)-5-amino-4-imidazolecarboxamide. 1-(5'-Phosphoribosyl)-5-amino-4-(N-succinocarboxamide)-imidazole <=> Fumarate + 1-(5'-Phosphoribosyl)-5-amino-4-imidazolecarboxamide (R04559, EC 4.3.2.2). Catalysed by adenylosuccinate lyase: purB (AS9A_0674).
(10) 1-(5'-Phosphoribosyl)-5-amino-4-imidazolecarboxamide <=> 1-(5'-Phosphoribosyl)-5-formamido-4-imidazolecarboxamide. 10-Formyltetrahydrofolate + 1-(5'-Phosphoribosyl)-5-amino-4-imidazolecarboxamide <=> Tetrahydrofolate + 1-(5'-Phosphoribosyl)-5-formamido-4-imidazolecarboxamide (R04560, EC 2.1.2.3). Catalysed by phosphoribosylaminoimidazolecarboxamide formyltransferase / IMP cyclohydrolase: purH (AS9A_3579).
(11) 1-(5'-Phosphoribosyl)-5-formamido-4-imidazolecarboxamide <=> IMP. IMP + H2O <=> 1-(5'-Phosphoribosyl)-5-formamido-4-imidazolecarboxamide (R01127, EC 3.5.4.10). Catalysed by phosphoribosylaminoimidazolecarboxamide formyltransferase / IMP cyclohydrolase: purH.

[Reaction sequence 7]
(1) beta-D-Glucose 6-phosphate <=> D-Glucono-1,5-lactone 6-phosphate. beta-D-Glucose 6-phosphate + NADP+ <=> D-Glucono-1,5-lactone 6-phosphate + NADPH + H+ (R02736, EC 1.1.1.363, 1.1.1.49). Catalysed by glucose-6-phosphate 1-dehydrogenase: AS9A_2345, AS9A_3688. Alternatively: beta-D-Glucose 6-phosphate + NAD+ <=> D-Glucono-1,5-lactone 6-phosphate + NADH + H+ (R10907, EC 1.1.1.363). Catalysed by glucose-6-phosphate 1-dehydrogenase: AS9A_2345, AS9A_3688.
(2) D-Glucono-1,5-lactone 6-phosphate <=> 6-Phospho-D-gluconate. D-Glucono-1,5-lactone 6-phosphate + H2O <=> 6-Phospho-D-gluconate (R02035, EC 3.1.1.31). Catalysed by 6-phosphogluconolactonase: devB (AS9A_1893).
(3) 6-Phospho-D-gluconate <=> D-Ribulose 5-phosphate. 6-Phospho-D-gluconate + NADP+ <=> D-Ribulose 5-phosphate + CO2 + NADPH + H+ (R01528, EC 1.1.1.44). Catalysed by 6-phosphogluconate dehydrogenase: AS9A_3126. Alternatively: 6-Phospho-D-gluconate + NAD+ <=> D-Ribulose 5-phosphate + CO2 + NADH + H+ (R10221, EC 1.1.1.343). Catalysed by 6-phosphogluconate dehydrogenase: AS9A_3126.
(4) D-Ribulose 5-phosphate <=> D-Xylulose 5-phosphate (R01529, EC 5.1.3.1). Catalysed by ribulose-phosphate 3-epimerase: AS9A_1878.
(5) From the product of step 3: D-Ribulose 5-phosphate <=> D-Ribose 5-phosphate. D-Ribose 5-phosphate <=> D-Ribulose 5-phosphate (R01056, EC 5.3.1.6). Catalysed by ribose 5-phosphate isomerase B: AS9A_1081.
(6) D-Ribose 5-phosphate + D-Xylulose 5-phosphate <=> Sedoheptulose 7-phosphate + D-Glyceraldehyde 3-phosphate. Sedoheptulose 7-phosphate + D-Glyceraldehyde 3-phosphate <=> D-Ribose 5-phosphate + D-Xylulose 5-phosphate (R01641, EC 2.2.1.1). Catalysed by transketolase: AS9A_1895, AS9A_3241, AS9A_3432.
(7) Sedoheptulose 7-phosphate + D-Glyceraldehyde 3-phosphate <=> D-Erythrose 4-phosphate + D-Fructose 6-phosphate (R08575, EC 2.2.1.2). Catalysed by transaldolase: AS9A_1894, AS9A_3433.
(8) D-Erythrose 4-phosphate + D-Xylulose 5-phosphate <=> D-Fructose 6-phosphate + D-Glyceraldehyde 3-phosphate. D-Fructose 6-phosphate + D-Glyceraldehyde 3-phosphate <=> D-Erythrose 4-phosphate + D-Xylulose 5-phosphate (R01067, EC 2.2.1.1). Catalysed by transketolase: AS9A_1895, AS9A_3241, AS9A_3432.
(9) D-Fructose 6-phosphate <=> alpha-D-Glucose 6-phosphate. alpha-D-Glucose 6-phosphate <=> D-Fructose 6-phosphate (R13199, EC 5.3.1.9). Catalysed by glucose-6-phosphate isomerase: AS9A_3588.
(10) alpha-D-Glucose 6-phosphate <=> beta-D-Glucose 6-phosphate (R02739, EC 5.3.1.9). Catalysed by glucose-6-phosphate isomerase: AS9A_3588.

[Reaction sequence 8]
(1) Pyruvate <=> (S)-2-Acetolactate. (S)-2-Acetolactate + CO2 <=> 2 Pyruvate (R00226, EC 2.2.1.6). Catalysed by acetolactate synthase I/II/III large subunit: AS9A_2505, ilvB (AS9A_3196); acetolactate synthase I/III small subunit: AS9A_3195.
(2) (S)-2-Acetolactate <=> 3-Hydroxy-3-methyl-2-oxobutanoic acid (R05071, EC 1.1.1.86). Catalysed by ketol-acid reductoisomerase: ilvC (AS9A_3194).
(3) 3-Hydroxy-3-methyl-2-oxobutanoic acid => (R)-2,3-Dihydroxy-3-methylbutanoate. (R)-2,3-Dihydroxy-3-methylbutanoate + NADP+ <=> 3-Hydroxy-3-methyl-2-oxobutanoic acid + NADPH + H+ (R04440, EC 1.1.1.86). Catalysed by ketol-acid reductoisomerase: ilvC.
* Alternative to steps 2-3: (S)-2-Acetolactate => (R)-2,3-Dihydroxy-3-methylbutanoate. (R)-2,3-Dihydroxy-3-methylbutanoate + NADP+ <=> (S)-2-Acetolactate + NADPH + H+ (R04439, EC 1.1.1.86). Catalysed by ketol-acid reductoisomerase: ilvC.
(4) (R)-2,3-Dihydroxy-3-methylbutanoate <=> 3-Methyl-2-oxobutanoic acid. (R)-2,3-Dihydroxy-3-methylbutanoate <=> 3-Methyl-2-oxobutanoic acid + H2O (R04441, EC 4.2.1.9). Catalysed by dihydroxy-acid dehydratase: AS9A_0054, AS9A_3198.
(5) 3-Methyl-2-oxobutanoic acid <=> L-Valine. L-Valine + 2-Oxoglutarate <=> 3-Methyl-2-oxobutanoic acid + L-Glutamate (R01214, EC 2.6.1.42). Catalysed by branched-chain amino acid aminotransferase: AS9A_1266.
(6) New starting compound: 2-Oxobutanoate <=> (S)-2-Aceto-2-hydroxybutanoate. Pyruvate + 2-Oxobutanoate <=> (S)-2-Aceto-2-hydroxybutanoate + CO2 (R08648, EC 2.2.1.6). Catalysed by acetolactate synthase I/II/III large subunit: AS9A_2505, ilvB; acetolactate synthase I/III small subunit: AS9A_3195.
(7) (S)-2-Aceto-2-hydroxybutanoate <=> (R)-3-Hydroxy-3-methyl-2-oxopentanoate (R05069, EC 1.1.1.86). Catalysed by ketol-acid reductoisomerase: ilvC.
(8) (R)-3-Hydroxy-3-methyl-2-oxopentanoate => (R)-2,3-Dihydroxy-3-methylpentanoate. (R)-2,3-Dihydroxy-3-methylpentanoate + NADP+ <=> (R)-3-Hydroxy-3-methyl-2-oxopentanoate + NADPH + H+ (R05068, EC 1.1.1.86). Catalysed by ketol-acid reductoisomerase: ilvC.
(9) (R)-2,3-Dihydroxy-3-methylpentanoate <=> (S)-3-Methyl-2-oxopentanoic acid. (R)-2,3-Dihydroxy-3-methylpentanoate <=> (S)-3-Methyl-2-oxopentanoic acid + H2O (R05070, EC 4.2.1.9). Catalysed by dihydroxy-acid dehydratase: AS9A_0054, AS9A_3198.
(10) (S)-3-Methyl-2-oxopentanoic acid <=> L-Isoleucine. L-Isoleucine + 2-Oxoglutarate <=> (S)-3-Methyl-2-oxopentanoic acid + L-Glutamate (R02199, EC 2.6.1.42). Catalysed by branched-chain amino acid aminotransferase: AS9A_1266.

[Reaction sequence 9]
(1) alpha-D-Glucose <=> alpha-D-Glucose 6-phosphate. ATP + alpha-D-Glucose <=> ADP + alpha-D-Glucose 6-phosphate (R01786, EC 2.7.1.2). Catalysed by glucokinase: AS9A_3690; glucokinase: AS9A_1297. Alternatively: Polyphosphate + alpha-D-Glucose <=> Polyphosphate + alpha-D-Glucose 6-phosphate (R02189, EC 2.7.1.63). Catalysed by polyphosphate glucokinase: AS9A_1765.
(2) alpha-D-Glucose 6-phosphate <=> D-Fructose 6-phosphate. Reaction R13199 (AS9A_3588), as in step 9 of reaction sequence 7.
(3) D-Fructose 6-phosphate <=> D-Fructose 1,6-bisphosphate. ATP + D-Fructose 6-phosphate <=> ADP + D-Fructose 1,6-bisphosphate (R00756, EC 2.7.1.11). Catalysed by 6-phosphofructokinase 2: AS9A_2575; ATP-dependent phosphofructokinase / diphosphate-dependent phosphofructokinase: pfkA (AS9A_3202).
(4) D-Fructose 1,6-bisphosphate <=> Glycerone phosphate + D-Glyceraldehyde 3-phosphate (R01068, EC 4.1.2.13). Catalysed by fructose-bisphosphate aldolase, class II: AS9A_4059.
(5) Glycerone phosphate <=> D-Glyceraldehyde 3-phosphate. D-Glyceraldehyde 3-phosphate <=> Glycerone phosphate (R01015, EC 5.3.1.1). Catalysed by triosephosphate isomerase (TIM): tpiA (AS9A_1890).
(6) D-Glyceraldehyde 3-phosphate <=> 3-Phospho-D-glyceroyl phosphate. D-Glyceraldehyde 3-phosphate + Orthophosphate + NAD+ <=> 3-Phospho-D-glyceroyl phosphate + NADH + H+ (R01061, EC 1.2.1.12). Catalysed by glyceraldehyde 3-phosphate dehydrogenase (phosphorylating): gap2 (AS9A_1888), AS9A_2472.
(7) 3-Phospho-D-glyceroyl phosphate <=> 3-Phospho-D-glycerate. ATP + 3-Phospho-D-glycerate <=> ADP + 3-Phospho-D-glyceroyl phosphate (R01512, EC 2.7.2.3). Catalysed by phosphoglycerate kinase: pgk (AS9A_1889).
(8) 3-Phospho-D-glycerate <=> 2-Phospho-D-glycerate. 2-Phospho-D-glycerate <=> 3-Phospho-D-glycerate (R01518, EC 5.4.2.11). Catalysed by 2,3-bisphosphoglycerate-dependent phosphoglycerate mutase: gpmA (AS9A_0627).
(9) 2-Phospho-D-glycerate <=> Phosphoenolpyruvate. 2-Phospho-D-glycerate <=> Phosphoenolpyruvate + H2O (R00658, EC 4.2.1.11). Catalysed by enolase 1/2/3: AS9A_3474.
(10) Phosphoenolpyruvate <=> Pyruvate. ATP + Pyruvate <=> ADP + Phosphoenolpyruvate (R00200, EC 2.7.1.40). Catalysed by pyruvate kinase: pyk (AS9A_1462).

[Reaction sequence 10]
(1) 5-Phospho-alpha-D-ribose 1-diphosphate <=> 1-(5-Phospho-D-ribosyl)-ATP. 1-(5-Phospho-D-ribosyl)-ATP + Diphosphate <=> ATP + 5-Phospho-alpha-D-ribose 1-diphosphate (R01071, EC 2.4.2.17). Catalysed by ATP phosphoribosyltransferase: hisG (AS9A_1989).
(2) 1-(5-Phospho-D-ribosyl)-ATP <=> Phosphoribosyl-AMP. 1-(5-Phospho-D-ribosyl)-ATP + H2O <=> Phosphoribosyl-AMP + Diphosphate (R04035, EC 3.6.1.31). Catalysed by phosphoribosyl-ATP pyrophosphohydrolase: hisE (AS9A_1988).
(3) Phosphoribosyl-AMP <=> 5-(5-Phospho-D-ribosylaminoformimino)-1-(5-phosphoribosyl)-imidazole-4-carboxamide. Phosphoribosyl-AMP + H2O <=> 5-(5-Phospho-D-ribosylaminoformimino)-1-(5-phosphoribosyl)-imidazole-4-carboxamide (R04037, EC 3.5.4.19). Catalysed by phosphoribosyl-AMP cyclohydrolase: hisI (AS9A_1447).
(4) 5-(5-Phospho-D-ribosylaminoformimino)-1-(5-phosphoribosyl)-imidazole-4-carboxamide <=> N-(5'-Phospho-D-1'-ribulosylformimino)-5-amino-1-(5''-phospho-D-ribosyl)-4-imidazolecarboxamide (R04640, EC 5.3.1.16). Catalysed by phosphoribosyl isomerase A: hisA (AS9A_1444).
(5) N-(5'-Phospho-D-1'-ribulosylformimino)-5-amino-1-(5''-phospho-D-ribosyl)-4-imidazolecarboxamide <=> D-erythro-1-(Imidazol-4-yl)glycerol 3-phosphate. N-(5'-Phospho-D-1'-ribulosylformimino)-5-amino-1-(5''-phospho-D-ribosyl)-4-imidazolecarboxamide + L-Glutamine <=> D-erythro-1-(Imidazol-4-yl)glycerol 3-phosphate + 1-(5'-Phosphoribosyl)-5-amino-4-imidazolecarboxamide + L-Glutamate (R04558, EC 4.3.2.10). Catalysed by imidazole glycerol-phosphate synthase subunit HisF: hisF (AS9A_1446); imidazole glycerol-phosphate synthase subunit HisH: hisH (AS9A_1442).
(6) D-erythro-1-(Imidazol-4-yl)glycerol 3-phosphate <=> 3-(Imidazol-4-yl)-2-oxopropyl phosphate. D-erythro-1-(Imidazol-4-yl)glycerol 3-phosphate <=> 3-(Imidazol-4-yl)-2-oxopropyl phosphate + H2O (R03457, EC 4.2.1.19). Catalysed by imidazoleglycerol-phosphate dehydratase: hisB (AS9A_1440).
(7) 3-(Imidazol-4-yl)-2-oxopropyl phosphate <=> L-Histidinol phosphate. L-Histidinol phosphate + 2-Oxoglutarate <=> 3-(Imidazol-4-yl)-2-oxopropyl phosphate + L-Glutamate (R03243, EC 2.6.1.9). Catalysed by histidinol-phosphate aminotransferase: AS9A_0178, AS9A_1241, AS9A_1439.
(8) L-Histidinol phosphate <=> L-Histidinol. L-Histidinol phosphate + H2O <=> L-Histidinol + Orthophosphate (R03013, EC 3.1.3.15). Catalysed by histidinol-phosphatase: AS9A_3728.
(9) L-Histidinol <=> L-Histidinal. L-Histidinol + NAD+ <=> L-Histidinal + NADH + H+ (R03012, EC 1.1.1.23). Catalysed by histidinol dehydrogenase: hisD (AS9A_1438).
(10) L-Histidinal <=> L-Histidine. L-Histidinal + H2O + NAD+ <=> L-Histidine + NADH + H+ (R01163, EC 1.1.1.23). Catalysed by histidinol dehydrogenase: hisD.

[Reaction sequence 11]
(1) L-Aspartate <=> 4-Phospho-L-aspartate. ATP + L-Aspartate <=> ADP + 4-Phospho-L-aspartate (R00480, EC 2.7.2.4). Catalysed by aspartate kinase: AS9A_0234.
(2) 4-Phospho-L-aspartate <=> L-Aspartate 4-semialdehyde. L-Aspartate 4-semialdehyde + Orthophosphate + NADP+ <=> 4-Phospho-L-aspartate + NADPH + H+ (R02291, EC 1.2.1.11). Catalysed by aspartate-semialdehyde dehydrogenase: AS9A_0235.
(3) L-Aspartate 4-semialdehyde <=> (2S,4S)-4-Hydroxy-2,3,4,5-tetrahydrodipicolinate. L-Aspartate 4-semialdehyde + Pyruvate <=> (2S,4S)-4-Hydroxy-2,3,4,5-tetrahydrodipicolinate + H2O (R10147, EC 4.3.3.7). Catalysed by 4-hydroxy-tetrahydrodipicolinate synthase: dapA (AS9A_1647).
(4) (2S,4S)-4-Hydroxy-2,3,4,5-tetrahydrodipicolinate <=> 2,3,4,5-Tetrahydrodipicolinate. 2,3,4,5-Tetrahydrodipicolinate + NAD+ + H2O <=> (2S,4S)-4-Hydroxy-2,3,4,5-tetrahydrodipicolinate + NADH + H+ (R04198, EC 1.17.1.8). Catalysed by 4-hydroxy-tetrahydrodipicolinate reductase: dapB (AS9A_1641). Alternatively: 2,3,4,5-Tetrahydrodipicolinate + NADP+ + H2O <=> (2S,4S)-4-Hydroxy-2,3,4,5-tetrahydrodipicolinate + NADPH + H+ (R04199, EC 1.17.1.8). Catalysed by 4-hydroxy-tetrahydrodipicolinate reductase: dapB.
(5) 2,3,4,5-Tetrahydrodipicolinate <=> N-Succinyl-2-L-amino-6-oxoheptanedioate. Succinyl-CoA + 2,3,4,5-Tetrahydrodipicolinate + H2O <=> CoA + N-Succinyl-2-L-amino-6-oxoheptanedioate (R04365, EC 2.3.1.117). Catalysed by 2,3,4,5-tetrahydropyridine-2,6-dicarboxylate N-succinyltransferase: dapD (AS9A_3360).
(6) N-Succinyl-2-L-amino-6-oxoheptanedioate <=> N-Succinyl-LL-2,6-diaminoheptanedioate. N-Succinyl-LL-2,6-diaminoheptanedioate + 2-Oxoglutarate <=> N-Succinyl-2-L-amino-6-oxoheptanedioate + L-Glutamate (R04475, EC 2.6.1.17). Catalysed by acetylornithine/N-succinyldiaminopimelate aminotransferase: argD (AS9A_1509); N-succinyldiaminopimelate aminotransferase: AS9A_0797.
(7) N-Succinyl-LL-2,6-diaminoheptanedioate <=> LL-2,6-Diaminoheptanedioate. N-Succinyl-LL-2,6-diaminoheptanedioate + H2O <=> Succinate + LL-2,6-Diaminoheptanedioate (R02734, EC 3.5.1.18). Catalysed by succinyl-diaminopimelate desuccinylase: AS9A_3359.
(8) LL-2,6-Diaminoheptanedioate <=> meso-2,6-Diaminoheptanedioate (R02735, EC 5.1.1.7). Catalysed by diaminopimelate epimerase: dapF (AS9A_1724).
(9) meso-2,6-Diaminoheptanedioate <=> L-Lysine. meso-2,6-Diaminoheptanedioate <=> L-Lysine + CO2 (R00451, EC 4.1.1.20). Catalysed by diaminopimelate decarboxylase: AS9A_1108, lysA (AS9A_3272), AS9A_4163.

[Reaction sequence 12 (genes listed for only part of it)]
(1) L-Aspartate <=> 4-Phospho-L-aspartate. Reaction R00480 (AS9A_0234), as in step 1 of reaction sequence 11.
(2) 4-Phospho-L-aspartate <=> L-Aspartate 4-semialdehyde. Reaction R02291 (AS9A_0235), as in step 2 of reaction sequence 11.
(3) L-Aspartate 4-semialdehyde <=> L-Homoserine. L-Homoserine + NAD+ <=> L-Aspartate 4-semialdehyde + NADH + H+ (R01773, EC 1.1.1.3). Catalysed by homoserine dehydrogenase: thrA (AS9A_3271). Alternatively: L-Homoserine + NADP+ <=> L-Aspartate 4-semialdehyde + NADPH + H+ (R01775, EC 1.1.1.3). Catalysed by homoserine dehydrogenase: thrA.
(4) L-Homoserine <=> O-Succinyl-L-homoserine. Succinyl-CoA + L-Homoserine <=> CoA + O-Succinyl-L-homoserine (R01777, EC 2.3.1.46). Catalysed by homoserine O-acetyltransferase/O-succinyltransferase: metX (AS9A_3987).
(5) O-Succinyl-L-homoserine <=> L-Cystathionine. O-Succinyl-L-homoserine + L-Cysteine <=> L-Cystathionine + Succinate (R03260, EC 2.5.1.48). Catalysed by cystathionine gamma-synthase: metB (AS9A_3425).
(6) From the product of step 3: L-Homoserine <=> O-Phospho-L-homoserine. ATP + L-Homoserine <=> ADP + O-Phospho-L-homoserine (R01771, EC 2.7.1.39). Catalysed by homoserine kinase: thrB (AS9A_3269).
(7) O-Phospho-L-homoserine <=> L-Cystathionine. Reaction R13363. No gene is listed for this step.
(8) L-Cystathionine <=> L-Homocysteine. L-Cystathionine + H2O <=> L-Homocysteine + Ammonia + Pyruvate (R01286, EC 4.4.1.13). Catalysed by cysteine-S-conjugate beta-lyase: AS9A_3045.
(9) L-Homocysteine <=> L-Methionine. 5-Methyltetrahydrofolate + L-Homocysteine <=> Tetrahydrofolate + L-Methionine (R00946, EC 2.1.1.13). Catalysed by 5-methyltetrahydrofolate--homocysteine methyltransferase: metH (AS9A_1963). Alternatively: 5-Methyltetrahydropteroyltri-L-glutamate + L-Homocysteine <=> Tetrahydropteroyltri-L-glutamate + L-Methionine (R04405, EC 2.1.1.14). Catalysed by 5-methyltetrahydropteroyltriglutamate--homocysteine methyltransferase: metE (AS9A_0607).

[Reaction sequence 13]
(1) Oxaloacetate <=> Phosphoenolpyruvate. GTP + Oxaloacetate <=> GDP + Phosphoenolpyruvate + CO2 (R00431, EC 4.1.1.32). Catalysed by phosphoenolpyruvate carboxykinase (GTP): pckA (AS9A_4130). Alternatively: ITP + Oxaloacetate <=> IDP + Phosphoenolpyruvate + CO2 (R00726, EC 4.1.1.32). Catalysed by phosphoenolpyruvate carboxykinase (GTP): pckA.
(2) Phosphoenolpyruvate <=> 2-Phospho-D-glycerate. Reaction R00658 (AS9A_3474), as in step 9 of reaction sequence 9.
(3) 2-Phospho-D-glycerate <=> 3-Phospho-D-glycerate. Reaction R01518 (gpmA), as in step 8 of reaction sequence 9.
(4) 3-Phospho-D-glycerate <=> 3-Phospho-D-glyceroyl phosphate. Reaction R01512 (pgk), as in step 7 of reaction sequence 9.
(5) 3-Phospho-D-glyceroyl phosphate <=> D-Glyceraldehyde 3-phosphate. Reaction R01061 (gap2, AS9A_2472), as in step 6 of reaction sequence 9.
(6) D-Glyceraldehyde 3-phosphate <=> Glycerone phosphate. Reaction R01015 (tpiA), as in step 5 of reaction sequence 9.
(7) Glycerone phosphate + D-Glyceraldehyde 3-phosphate <=> D-Fructose 1,6-bisphosphate. Reaction R01068 (AS9A_4059), as in step 4 of reaction sequence 9.
(8) D-Fructose 1,6-bisphosphate <=> D-Fructose 6-phosphate. D-Fructose 1,6-bisphosphate + H2O <=> D-Fructose 6-phosphate + Orthophosphate (R00762, EC 3.1.3.11). Catalysed by fructose-1,6-bisphosphatase II: glpX (AS9A_3403).

[Reaction sequence 14]
(1) D-Glyceraldehyde 3-phosphate + Pyruvate <=> 1-Deoxy-D-xylulose 5-phosphate. Pyruvate + D-Glyceraldehyde 3-phosphate <=> 1-Deoxy-D-xylulose 5-phosphate + CO2 (R05636, EC 2.2.1.7). Catalysed by 1-deoxy-D-xylulose-5-phosphate synthase: AS9A_1775.
(2) 1-Deoxy-D-xylulose 5-phosphate <=> 2-C-Methyl-D-erythritol 4-phosphate. 2-C-Methyl-D-erythritol 4-phosphate + NADP+ <=> 1-Deoxy-D-xylulose 5-phosphate + NADPH + H+ (R05688, EC 1.1.1.267). Catalysed by 1-deoxy-D-xylulose-5-phosphate reductoisomerase: AS9A_1590.
(3) 2-C-Methyl-D-erythritol 4-phosphate <=> 4-(Cytidine 5'-diphospho)-2-C-methyl-D-erythritol. 2-C-Methyl-D-erythritol 4-phosphate + CTP <=> 4-(Cytidine 5'-diphospho)-2-C-methyl-D-erythritol + Diphosphate (R05633, EC 2.7.7.60). Catalysed by 2-C-methyl-D-erythritol 4-phosphate cytidylyltransferase: AS9A_0882, AS9A_0883.
(4) 4-(Cytidine 5'-diphospho)-2-C-methyl-D-erythritol <=> 2-Phospho-4-(cytidine 5'-diphospho)-2-C-methyl-D-erythritol. 4-(Cytidine 5'-diphospho)-2-C-methyl-D-erythritol + ATP <=> 2-Phospho-4-(cytidine 5'-diphospho)-2-C-methyl-D-erythritol + ADP (R05634, EC 2.7.1.148). Catalysed by 4-diphosphocytidyl-2-C-methyl-D-erythritol kinase: ispE (AS9A_3499).
(5) 2-Phospho-4-(cytidine 5'-diphospho)-2-C-methyl-D-erythritol <=> 2-C-Methyl-D-erythritol 2,4-cyclodiphosphate. 2-Phospho-4-(cytidine 5'-diphospho)-2-C-methyl-D-erythritol <=> 2-C-Methyl-D-erythritol 2,4-cyclodiphosphate + CMP (R05637, EC 4.6.1.12). Catalysed by 2-C-methyl-D-erythritol 2,4-cyclodiphosphate synthase: AS9A_0354.
(6) 2-C-Methyl-D-erythritol 2,4-cyclodiphosphate <=> 1-Hydroxy-2-methyl-2-butenyl 4-diphosphate. 2-C-Methyl-D-erythritol 2,4-cyclodiphosphate + 2 Reduced ferredoxin <=> 1-Hydroxy-2-methyl-2-butenyl 4-diphosphate + H2O + 2 Oxidized ferredoxin (R08689, EC 1.17.7.1). Catalysed by (E)-4-hydroxy-3-methylbut-2-enyl-diphosphate synthase: ispG (AS9A_1592). Alternatively: 1-Hydroxy-2-methyl-2-butenyl 4-diphosphate + H2O + Oxidized flavodoxin <=> 2-C-Methyl-D-erythritol 2,4-cyclodiphosphate + Reduced flavodoxin (R10859, EC 1.17.7.3). Catalysed by (E)-4-hydroxy-3-methylbut-2-enyl-diphosphate synthase: ispG.
(7) 1-Hydroxy-2-methyl-2-butenyl 4-diphosphate <=> Isopentenyl diphosphate. 1-Hydroxy-2-methyl-2-butenyl 4-diphosphate + 2 Reduced ferredoxin + 2 H+ <=> Isopentenyl diphosphate + 2 Oxidized ferredoxin + H2O (R05884, EC 1.17.7.4). Catalysed by 4-hydroxy-3-methylbut-2-en-1-yl diphosphate reductase: ispH (AS9A_3398).
(8) Isopentenyl diphosphate <=> Dimethylallyl diphosphate (R01123, EC 5.3.3.2). Catalysed by isopentenyl-diphosphate Delta-isomerase: AS9A_2137.

[Reaction sequence 15]
(1) L-Glutamyl-tRNA(Glu) <=> (S)-4-Amino-5-oxopentanoate. L-Glutamyl-tRNA(Glu) + NADPH + H+ <=> (S)-4-Amino-5-oxopentanoate + tRNA(Glu) + NADP+ (R04109, EC 1.2.1.70). Catalysed by glutamyl-tRNA reductase: hemA (AS9A_0641).
(2) (S)-4-Amino-5-oxopentanoate <=> 5-Aminolevulinate. 5-Aminolevulinate <=> (S)-4-Amino-5-oxopentanoate (R02272, EC 5.4.3.8). Catalysed by glutamate-1-semialdehyde 2,1-aminomutase: hemL (AS9A_0359).
(3) 5-Aminolevulinate <=> Porphobilinogen. 2 5-Aminolevulinate <=> Porphobilinogen + 2 H2O (R00036, EC 4.2.1.24). Catalysed by porphobilinogen synthase: hemB (AS9A_0644).
(4) Porphobilinogen <=> Hydroxymethylbilane. 4 Porphobilinogen + H2O <=> Hydroxymethylbilane + 4 Ammonia (R00084, EC 2.5.1.61). Catalysed by hydroxymethylbilane synthase: hemC (AS9A_0642).
(5) Hydroxymethylbilane <=> Uroporphyrinogen III. Hydroxymethylbilane <=> Uroporphyrinogen III + H2O (R03165, EC 4.2.1.75). Catalysed by uroporphyrinogen-III synthase: AS9A_3756; uroporphyrinogen III methyltransferase / synthase: AS9A_0643.
(6) Uroporphyrinogen III <=> Coproporphyrinogen III. Uroporphyrinogen III <=> Coproporphyrinogen III + 4 CO2 (R03197, EC 4.1.1.37). Catalysed by uroporphyrinogen decarboxylase: hemE (AS9A_1780).
(7) Coproporphyrinogen III <=> Coproporphyrin III. Coproporphyrinogen III + 3 Oxygen <=> Coproporphyrin III + 3 Hydrogen peroxide (R04178, EC 1.3.3.15). Catalysed by protoporphyrinogen/coproporphyrinogen III oxidase: AS9A_1781.
(8) Coproporphyrin III <=> Fe-coproporphyrin III. Fe-coproporphyrin III + 2 H+ <=> Coproporphyrin III + Fe2+ (R11329, EC 4.99.1.9). Catalysed by protoporphyrin/coproporphyrin ferrochelatase: hemH (AS9A_1923).
(9) Fe-coproporphyrin III <=> Heme. Fe-coproporphyrin III + 2 Hydrogen peroxide <=> Heme + 2 CO2 + 4 H2O (R11522, EC 1.3.98.5). Catalysed by hydrogen peroxide-dependent heme synthase: AS9A_1782.

[Reaction sequence 16]
(1) ADP <=> dADP. dADP + Thioredoxin disulfide + H2O <=> Thioredoxin + ADP (R02017, EC 1.17.4.1). Catalysed by ribonucleoside-diphosphate reductase alpha chain: nrdE (AS9A_3657); ribonucleoside-diphosphate reductase beta chain: AS9A_3651.
(2) dADP <=> dATP. ATP + dADP <=> ADP + dATP (R01137, EC 2.7.4.6). Catalysed by nucleoside-diphosphate kinase: AS9A_1121.
(3) New starting compound: GDP <=> dGDP. dGDP + Thioredoxin disulfide + H2O <=> GDP + Thioredoxin (R02019, EC 1.17.4.1). Catalysed by ribonucleoside-diphosphate reductase alpha chain: nrdE; ribonucleoside-diphosphate reductase beta chain: AS9A_3651.
(4) dGDP <=> dGTP. ATP + dGDP <=> ADP + dGTP (R01857, EC 2.7.4.6). Catalysed by nucleoside-diphosphate kinase: AS9A_1121.
(5) New starting compound: CDP <=> dCDP. dCDP + Thioredoxin disulfide + H2O <=> Thioredoxin + CDP (R02024, EC 1.17.4.1). Catalysed by ribonucleoside-diphosphate reductase alpha chain: nrdE; ribonucleoside-diphosphate reductase beta chain: AS9A_3651.
(6) dCDP <=> dCTP. ATP + dCDP <=> ADP + dCTP (R02326, EC 2.7.4.6). Catalysed by nucleoside-diphosphate kinase: AS9A_1121.
(7) New starting compound: UDP <=> dUDP. dUDP + Thioredoxin disulfide + H2O <=> Thioredoxin + UDP (R02018, EC 1.17.4.1). Catalysed by ribonucleoside-diphosphate reductase alpha chain: nrdE; ribonucleoside-diphosphate reductase beta chain: AS9A_3651.
(8) dUDP <=> dUTP. ATP + dUDP <=> ADP + dUTP (R02331, EC 2.7.4.6). Catalysed by nucleoside-diphosphate kinase: AS9A_1121.

[Reaction sequence 17]
(1) L-Glutamyl-tRNA(Glu) <=> (S)-4-Amino-5-oxopentanoate. Reaction R04109 (hemA), as in step 1 of reaction sequence 15.
(2) (S)-4-Amino-5-oxopentanoate <=> 5-Aminolevulinate. Reaction R02272 (hemL), as in step 2 of reaction sequence 15.
(3) 5-Aminolevulinate <=> Porphobilinogen. Reaction R00036 (hemB), as in step 3 of reaction sequence 15.
(4) Porphobilinogen <=> Hydroxymethylbilane. Reaction R00084 (hemC), as in step 4 of reaction sequence 15.
(5) Hydroxymethylbilane <=> Uroporphyrinogen III. Reaction R03165 (AS9A_3756, AS9A_0643), as in step 5 of reaction sequence 15.
(6) Uroporphyrinogen III <=> Precorrin 2. 2 S-Adenosyl-L-methionine + Uroporphyrinogen III <=> 2 S-Adenosyl-L-homocysteine + Precorrin 2 (R03194, EC 2.1.1.107). Catalysed by uroporphyrin-III C-methyltransferase / precorrin-2 dehydrogenase / sirohydrochlorin ferrochelatase: cysG (AS9A_1614); uroporphyrinogen III methyltransferase / synthase: AS9A_0643.
(7) Precorrin 2 <=> Sirohydrochlorin. Precorrin 2 + NAD+ <=> Sirohydrochlorin + NADH + H+ (R03947, EC 1.3.1.76). Catalysed by uroporphyrin-III C-methyltransferase / precorrin-2 dehydrogenase / sirohydrochlorin ferrochelatase: cysG.
(8) Sirohydrochlorin <=> Siroheme. Siroheme + 2 H+ <=> Fe2+ + Sirohydrochlorin (R02864, EC 4.99.1.4). Catalysed by uroporphyrin-III C-methyltransferase / precorrin-2 dehydrogenase / sirohydrochlorin ferrochelatase: cysG.

[Reaction sequence 18]
(1) Phosphoenolpyruvate + D-Erythrose 4-phosphate <=> 2-Dehydro-3-deoxy-D-arabino-heptonate 7-phosphate. Phosphoenolpyruvate + D-Erythrose 4-phosphate + H2O <=> 2-Dehydro-3-deoxy-D-arabino-heptonate 7-phosphate + Orthophosphate (R01826, EC 2.5.1.54). Catalysed by 3-deoxy-7-phosphoheptulonate synthase: AS9A_1300, AS9A_3416.
(2) 2-Dehydro-3-deoxy-D-arabino-heptonate 7-phosphate <=> 3-Dehydroquinate. 2-Dehydro-3-deoxy-D-arabino-heptonate 7-phosphate <=> 3-Dehydroquinate + Orthophosphate (R03083, EC 4.2.3.4). Catalysed by 3-dehydroquinate synthase: aroB (AS9A_1848).

This pathway is Metabolic pathways - Hoyosella subflava.
KEGG pathway asd01100
